One subsystem of lane122s000542_bin.1.s (franciscozorrilla/soil_auxo), a genome-scale metabolic model of an organism or community that the file does not name: 49 reactions and 12 genes.
The model file names no subsystems; reactions are grouped by the subsystem or pathway that their identifiers have in BiGG, VMH, KEGG or MetaCyc, so a group may be only a fragment of its pathway.

1. 3-cis-2-trans-enoyl-CoA isomerase, EC 5.3.3.8
   Tetradecenoyl-CoA (n-C14:1CoA) <=> Trans-Tetradec-2-enoyl-CoA  (cytosol)
   Genes: NODE_1_length_931149_cov_187_710032_507 or NODE_1_length_931149_cov_187_710032_545 or NODE_2_length_640104_cov_155_374550_342 or NODE_2_length_640104_cov_155_374550_500

2. 3-hydroxyacyl-CoA dehydratase (3-hydroxytetradecanoyl-CoA), EC 4.2.1.17, 4.2.1.74
   (S)-3-Hydroxytetradecanoyl-CoA <=> H2O + Trans-Tetradec-2-enoyl-CoA  (cytosol)
   Genes: NODE_1_length_931149_cov_187_710032_507 or NODE_1_length_931149_cov_187_710032_545 or NODE_2_length_640104_cov_155_374550_342 or NODE_2_length_640104_cov_155_374550_351 or NODE_2_length_640104_cov_155_374550_500

3. 3-cis-2-trans-enoyl-CoA isomerase, EC 5.3.3.8
   Hexadecenoyl-CoA (n-C16:1CoA) <=> Trans-Hexadec-2-enoyl-CoA  (cytosol)
   Genes: NODE_1_length_931149_cov_187_710032_507 or NODE_1_length_931149_cov_187_710032_545 or NODE_2_length_640104_cov_155_374550_342 or NODE_2_length_640104_cov_155_374550_500

4. 3-hydroxyacyl-CoA dehydratase (3-hydroxyhexadecanoyl-CoA), EC 4.2.1.17, 4.2.1.74
   (S)-3-Hydroxyhexadecanoyl-CoA <=> H2O + Trans-Hexadec-2-enoyl-CoA  (cytosol)
   Genes: NODE_1_length_931149_cov_187_710032_507 or NODE_1_length_931149_cov_187_710032_545 or NODE_2_length_640104_cov_155_374550_342 or NODE_2_length_640104_cov_155_374550_351 or NODE_2_length_640104_cov_155_374550_500

5. 3-cis-2-trans-enoyl-CoA isomerase, EC 5.3.3.8
   Octadecenoyl-CoA (n-C18:1CoA) <=> Trans-Octadec-2-enoyl-CoA  (cytosol)
   Genes: NODE_1_length_931149_cov_187_710032_507 or NODE_1_length_931149_cov_187_710032_545 or NODE_2_length_640104_cov_155_374550_342 or NODE_2_length_640104_cov_155_374550_500

6. 3-hydroxyacyl-CoA dehydratase (3-hydroxyoctadecanoyl-CoA), EC 4.2.1.134, 4.2.1.17
   (S)-3-Hydroxyoctadecanoyl-CoA <=> H2O + Trans-Octadec-2-enoyl-CoA  (cytosol)
   Genes: NODE_1_length_931149_cov_187_710032_507 or NODE_1_length_931149_cov_187_710032_545 or NODE_2_length_640104_cov_155_374550_342 or NODE_2_length_640104_cov_155_374550_500

7. 3-ketoacyl-CoA thiolase
   3-Oxododecanoyl-CoA + Coenzyme A => Acetyl-CoA + Decanoyl-CoA (n-C10:0CoA)  (cytosol)
   Genes: NODE_2_length_640104_cov_155_374550_499

8. Acetyl-CoA C-acetyltransferase, EC 2.3.1.9
   2 Acetyl-CoA <=> Acetoacetyl-CoA + Coenzyme A  (cytosol)
   Genes: NODE_2_length_640104_cov_155_374550_127 or NODE_2_length_640104_cov_155_374550_352 or NODE_2_length_640104_cov_155_374550_499 or NODE_5_length_236978_cov_173_385697_56

9. 3-hydroxyacyl-CoA dehydrogenase (acetoacetyl-CoA), EC 1.1.1.35
   Acetoacetyl-CoA + H+ + Nicotinamide adenine dinucleotide - reduced <=> (S)-3-Hydroxybutanoyl-CoA + Nicotinamide adenine dinucleotide  (cytosol)
   Genes: NODE_2_length_640104_cov_155_374550_350 or NODE_2_length_640104_cov_155_374550_500

10. 3-hydroxyacyl-CoA dehydratase (3-hydroxybutanoyl-CoA), EC 4.2.1.150, 4.2.1.17, 4.2.1.55
   (S)-3-Hydroxybutanoyl-CoA <=> Crotonoyl-CoA + H2O  (cytosol)
   Genes: NODE_1_length_931149_cov_187_710032_507 or NODE_1_length_931149_cov_187_710032_545 or NODE_2_length_640104_cov_155_374550_342 or NODE_2_length_640104_cov_155_374550_500

11. 3-hydroxyacyl-CoA dehydrogenase (acetoacetyl-CoA), EC 1.1.1.35
   (S)-3-Hydroxybutanoyl-CoA + Nicotinamide adenine dinucleotide => Acetoacetyl-CoA + H+ + Nicotinamide adenine dinucleotide - reduced  (cytosol)
   Genes: NODE_2_length_640104_cov_155_374550_500

12. 3-ketoacyl-CoA thiolase, EC 2.3.1.9
   Acetoacetyl-CoA + Coenzyme A => 2 Acetyl-CoA  (cytosol)
   Genes: NODE_2_length_640104_cov_155_374550_499

13. Acetyl-CoA C-acyltransferase (butanoyl-CoA) (r), EC 2.3.1.16, 2.3.1.9
   Acetyl-CoA + Butanoyl-CoA <=> 3-Oxohexanoyl-CoA + Coenzyme A  (cytosol)
   Genes: NODE_2_length_640104_cov_155_374550_127 or NODE_2_length_640104_cov_155_374550_499 or NODE_5_length_236978_cov_173_385697_56

14. 3-ketoacyl-CoA thiolase
   3-Oxohexanoyl-CoA + Coenzyme A => Acetyl-CoA + Butanoyl-CoA  (cytosol)
   Genes: NODE_2_length_640104_cov_155_374550_499

15. Acetyl-CoA C-acyltransferase (hexanoyl-CoA) (r), EC 2.3.1.9
   Acetyl-CoA + Hexanoyl-CoA (n-C6:0CoA) <=> 3-Oxooctanoyl-CoA + Coenzyme A  (cytosol)
   Genes: NODE_2_length_640104_cov_155_374550_127 or NODE_2_length_640104_cov_155_374550_499 or NODE_5_length_236978_cov_173_385697_56

16. 3-ketoacyl-CoA thiolase
   3-Oxooctanoyl-CoA + Coenzyme A => Acetyl-CoA + Hexanoyl-CoA (n-C6:0CoA)  (cytosol)
   Genes: NODE_2_length_640104_cov_155_374550_499

17. Acetyl-CoA C-acyltransferase (octanoyl-CoA) (r), EC 2.3.1.16, 2.3.1.9
   Acetyl-CoA + Octanoyl-CoA (n-C8:0CoA) <=> 3-Oxodecanoyl-CoA + Coenzyme A  (cytosol)
   Genes: NODE_2_length_640104_cov_155_374550_127 or NODE_2_length_640104_cov_155_374550_499 or NODE_5_length_236978_cov_173_385697_56

18. 3-ketoacyl-CoA thiolase
   3-Oxodecanoyl-CoA + Coenzyme A => Acetyl-CoA + Octanoyl-CoA (n-C8:0CoA)  (cytosol)
   Genes: NODE_2_length_640104_cov_155_374550_499

19. Acetyl-CoA C-acyltransferase (decanoyl-CoA) (r), EC 2.3.1.9
   Acetyl-CoA + Decanoyl-CoA (n-C10:0CoA) <=> 3-Oxododecanoyl-CoA + Coenzyme A  (cytosol)
   Genes: NODE_2_length_640104_cov_155_374550_127 or NODE_2_length_640104_cov_155_374550_499 or NODE_5_length_236978_cov_173_385697_56

20. 3-hydroxyacyl-CoA dehydrogenase (3-oxododecanoyl-CoA), EC 1.1.1.211, 1.1.1.35
   3-Oxododecanoyl-CoA + H+ + Nicotinamide adenine dinucleotide - reduced <=> (S)-3-Hydroxydodecanoyl-CoA + Nicotinamide adenine dinucleotide  (cytosol)
   Genes: NODE_2_length_640104_cov_155_374550_350 or NODE_2_length_640104_cov_155_374550_500

21. 3-hydroxyacyl-CoA dehydratase (3-hydroxydodecanoyl-CoA), EC 4.2.1.17, 4.2.1.74
   (S)-3-Hydroxydodecanoyl-CoA <=> Trans-Dodec-2-enoyl-CoA + H2O  (cytosol)
   Genes: NODE_1_length_931149_cov_187_710032_507 or NODE_1_length_931149_cov_187_710032_545 or NODE_2_length_640104_cov_155_374550_342 or NODE_2_length_640104_cov_155_374550_500

22. 3-hydroxyacyl-CoA dehydrogenase (3-oxododecanoyl-CoA), EC 1.1.1.211, 1.1.1.35
   (S)-3-Hydroxydodecanoyl-CoA + Nicotinamide adenine dinucleotide => 3-Oxododecanoyl-CoA + H+ + Nicotinamide adenine dinucleotide - reduced  (cytosol)
   Genes: NODE_2_length_640104_cov_155_374550_500

23. Acetyl-CoA C-acyltransferase (dodecanoyl-CoA) (r), EC 2.3.1.16, 2.3.1.9
   Acetyl-CoA + Dodecanoyl-CoA (n-C12:0CoA) <=> 3-Oxotetradecanoyl-CoA + Coenzyme A  (cytosol)
   Genes: NODE_2_length_640104_cov_155_374550_127 or NODE_2_length_640104_cov_155_374550_499 or NODE_5_length_236978_cov_173_385697_56

24. 3-ketoacyl-CoA thiolase
   3-Oxotetradecanoyl-CoA + Coenzyme A => Acetyl-CoA + Dodecanoyl-CoA (n-C12:0CoA)  (cytosol)
   Genes: NODE_2_length_640104_cov_155_374550_499

25. Acetyl-CoA C-acyltransferase (tetradecanoyl-CoA) (r), EC 2.3.1.155, 2.3.1.16, 2.3.1.9
   Acetyl-CoA + Tetradecanoyl-CoA (n-C14:0CoA) <=> 3-Oxohexadecanoyl-CoA + Coenzyme A  (cytosol)
   Genes: NODE_2_length_640104_cov_155_374550_127 or NODE_2_length_640104_cov_155_374550_499 or NODE_5_length_236978_cov_173_385697_56

26. 3-ketoacyl-CoA thiolase
   3-Oxohexadecanoyl-CoA + Coenzyme A => Acetyl-CoA + Tetradecanoyl-CoA (n-C14:0CoA)  (cytosol)
   Genes: NODE_2_length_640104_cov_155_374550_499

27. Acetyl-CoA acyltransferase (hexadecanoyl-CoA), (r)
   3-Oxooctadecanoyl-CoA + Coenzyme A <=> Acetyl-CoA + Palmitoyl-CoA (n-C16:0CoA)  (cytosol)
   Genes: NODE_2_length_640104_cov_155_374550_127 or NODE_2_length_640104_cov_155_374550_499 or NODE_5_length_236978_cov_173_385697_56

28. Acetyl-CoA carboxylase, EC 6.4.1.2
   Acetyl-CoA + ATP + Bicarbonate => ADP + H+ + Malonyl CoA + Phosphate  (cytosol)
   Genes: NODE_8_length_161753_cov_174_913778_117

29. Malonyl-CoA-ACP transacylase, EC 2.3.1.-, 2.3.1.0, 2.3.1.39, 2.3.1.85, 2.3.1.86
   Acyl carrier protein + Malonyl CoA <=> Coenzyme A + Malonyl-[acyl-carrier protein]  (cytosol)
   Genes: NODE_2_length_640104_cov_155_374550_169

30. Acetyl-CoA C-acyltransferase (3-oxovaleryl-CoA)
   Acetyl-CoA + Propanoyl-CoA <=> 3-Ocopentanoyl-CoA + Coenzyme A  (cytosol)
   Genes: NODE_2_length_640104_cov_155_374550_127 or NODE_5_length_236978_cov_173_385697_56

31. 3-hydroxyacyl-CoA dehydrogenase (3-hydroxyacyl-CoA dehydrogenase (3-oxovaleryl-CoA))
   3-Ocopentanoyl-CoA + H+ + Nicotinamide adenine dinucleotide - reduced <=> 3-Hydroxypentoyl-CoA + Nicotinamide adenine dinucleotide  (cytosol)
   Genes: NODE_2_length_640104_cov_155_374550_350

32. 3-hydroxyacyl-CoA dehydratase (3-hydroxypentanoyl-CoA)
   3-Hydroxypentoyl-CoA <=> H2O + Pent-2-enoyl-CoA  (cytosol)
   Genes: NODE_1_length_931149_cov_187_710032_507 or NODE_1_length_931149_cov_187_710032_545 or NODE_2_length_640104_cov_155_374550_342

33. 3-hydroxyacyl-CoA dehydrogenase (3-oxohexadecanoyl-CoA), EC 1.1.1.211, 1.1.1.35
   3-Oxohexadecanoyl-CoA + H+ + Nicotinamide adenine dinucleotide - reduced <=> (S)-3-Hydroxyhexadecanoyl-CoA + Nicotinamide adenine dinucleotide  (cytosol)
   Genes: NODE_2_length_640104_cov_155_374550_350 or NODE_2_length_640104_cov_155_374550_500

34. 3-hydroxyacyl-CoA dehydrogenase (3-oxohexadecanoyl-CoA), EC 1.1.1.211, 1.1.1.35
   (S)-3-Hydroxyhexadecanoyl-CoA + Nicotinamide adenine dinucleotide => 3-Oxohexadecanoyl-CoA + H+ + Nicotinamide adenine dinucleotide - reduced  (cytosol)
   Genes: NODE_2_length_640104_cov_155_374550_500

35. 3-hydroxyacyl-CoA dehydrogenase (3-oxotetradecanoyl-CoA), EC 1.1.1.211, 1.1.1.35
   3-Oxotetradecanoyl-CoA + H+ + Nicotinamide adenine dinucleotide - reduced <=> (S)-3-Hydroxytetradecanoyl-CoA + Nicotinamide adenine dinucleotide  (cytosol)
   Genes: NODE_2_length_640104_cov_155_374550_350 or NODE_2_length_640104_cov_155_374550_500

36. 3-hydroxyacyl-CoA dehydrogenase (3-oxotetradecanoyl-CoA), EC 1.1.1.211, 1.1.1.35
   (S)-3-Hydroxytetradecanoyl-CoA + Nicotinamide adenine dinucleotide => 3-Oxotetradecanoyl-CoA + H+ + Nicotinamide adenine dinucleotide - reduced  (cytosol)
   Genes: NODE_2_length_640104_cov_155_374550_500

37. 3-hydroxyacyl-CoA dehydrogenase (3-oxodecanoyl-CoA), EC 1.1.1.211, 1.1.1.35
   3-Oxodecanoyl-CoA + H+ + Nicotinamide adenine dinucleotide - reduced <=> (S)-3-Hydroxydecanoyl-CoA + Nicotinamide adenine dinucleotide  (cytosol)
   Genes: NODE_2_length_640104_cov_155_374550_350 or NODE_2_length_640104_cov_155_374550_500

38. 3-hydroxyacyl-CoA dehydratase (3-hydroxydecanoyl-CoA), EC 4.2.1.17, 4.2.1.74
   (S)-3-Hydroxydecanoyl-CoA <=> Trans-Dec-2-enoyl-CoA + H2O  (cytosol)
   Genes: NODE_1_length_931149_cov_187_710032_507 or NODE_1_length_931149_cov_187_710032_545 or NODE_2_length_640104_cov_155_374550_342 or NODE_2_length_640104_cov_155_374550_351 or NODE_2_length_640104_cov_155_374550_500

39. 3-hydroxyacyl-CoA dehydrogenase (3-oxodecanoyl-CoA), EC 1.1.1.211, 1.1.1.35
   (S)-3-Hydroxydecanoyl-CoA + Nicotinamide adenine dinucleotide => 3-Oxodecanoyl-CoA + H+ + Nicotinamide adenine dinucleotide - reduced  (cytosol)
   Genes: NODE_2_length_640104_cov_155_374550_500

40. Acyl-CoA dehydrogenase (hexanoyl-CoA), EC 1.3.99.3
   Flavin adenine dinucleotide oxidized + Hexanoyl-CoA (n-C6:0CoA) <=> Flavin adenine dinucleotide reduced + Trans-Hex-2-enoyl-CoA  (cytosol)

41. 3-hydroxyacyl-CoA dehydratase (3-hydroxyhexanoyl-CoA), EC 4.2.1.17, 4.2.1.74
   (S)-3-Hydroxyhexanoyl-CoA <=> H2O + Trans-Hex-2-enoyl-CoA  (cytosol)
   Genes: NODE_1_length_931149_cov_187_710032_507 or NODE_1_length_931149_cov_187_710032_545 or NODE_2_length_640104_cov_155_374550_342 or NODE_2_length_640104_cov_155_374550_351 or NODE_2_length_640104_cov_155_374550_500

42. 3-hydroxyacyl-CoA dehydrogenase (3-oxooctanoyl-CoA), EC 1.1.1.211, 1.1.1.35
   3-Oxooctanoyl-CoA + H+ + Nicotinamide adenine dinucleotide - reduced <=> (S)-3-Hydroxyoctanoyl-CoA + Nicotinamide adenine dinucleotide  (cytosol)
   Genes: NODE_2_length_640104_cov_155_374550_350 or NODE_2_length_640104_cov_155_374550_500

43. 3-hydroxyacyl-CoA dehydratase (3-hydroxyoctanoyl-CoA), EC 4.2.1.17, 4.2.1.74
   (S)-3-Hydroxyoctanoyl-CoA <=> H2O + Trans-Oct-2-enoyl-CoA  (cytosol)
   Genes: NODE_1_length_931149_cov_187_710032_507 or NODE_1_length_931149_cov_187_710032_545 or NODE_2_length_640104_cov_155_374550_342 or NODE_2_length_640104_cov_155_374550_351 or NODE_2_length_640104_cov_155_374550_500

44. 3-hydroxyacyl-CoA dehydrogenase (3-oxooctanoyl-CoA), EC 1.1.1.211, 1.1.1.35
   (S)-3-Hydroxyoctanoyl-CoA + Nicotinamide adenine dinucleotide => 3-Oxooctanoyl-CoA + H+ + Nicotinamide adenine dinucleotide - reduced  (cytosol)
   Genes: NODE_2_length_640104_cov_155_374550_500

45. Acyl-CoA dehydrogenase (butanoyl-CoA), EC 1.3.3.6, 1.3.8.1, 1.3.8.7, 1.3.99.-, 1.3.99.3
   Butanoyl-CoA + Flavin adenine dinucleotide oxidized => Crotonoyl-CoA + Flavin adenine dinucleotide reduced  (cytosol)

46. 3-hydroxyacyl-CoA dehydrogenase (3-oxohexanoyl-CoA), EC 1.1.1.211, 1.1.1.35
   3-Oxohexanoyl-CoA + H+ + Nicotinamide adenine dinucleotide - reduced <=> (S)-3-Hydroxyhexanoyl-CoA + Nicotinamide adenine dinucleotide  (cytosol)
   Genes: NODE_2_length_640104_cov_155_374550_350 or NODE_2_length_640104_cov_155_374550_500

47. 3-hydroxyacyl-CoA dehydrogenase (3-oxohexanoyl-CoA), EC 1.1.1.211, 1.1.1.35
   (S)-3-Hydroxyhexanoyl-CoA + Nicotinamide adenine dinucleotide => 3-Oxohexanoyl-CoA + H+ + Nicotinamide adenine dinucleotide - reduced  (cytosol)
   Genes: NODE_2_length_640104_cov_155_374550_500

48. 3-hydroxyacyl-CoA dehydrogenase (3-oxooctadecanoyl-CoA), peroxisomal, EC 1.1.1.35
   3-Oxooctadecanoyl-CoA + H+ + Nicotinamide adenine dinucleotide - reduced <=> (S)-3-Hydroxyoctadecanoyl-CoA + Nicotinamide adenine dinucleotide  (cytosol)
   Genes: NODE_2_length_640104_cov_155_374550_350 or NODE_2_length_640104_cov_155_374550_500

49. 3-hydroxyacyl-CoA dehydrogenase (3-oxooctadecanoyl-CoA), EC 1.1.1.35
   (S)-3-Hydroxyoctadecanoyl-CoA + Nicotinamide adenine dinucleotide => 3-Oxooctadecanoyl-CoA + H+ + Nicotinamide adenine dinucleotide - reduced  (cytosol)
   Genes: NODE_2_length_640104_cov_155_374550_500

Subsystem: Membrane Lipid Metabolism